A KEGG organism pathway
Organism: Acinetobacter piscicola (Prokaryotes > Bacteria > other Gammaproteobacteria > Acinetobacter)
Projected from a reference pathway through KEGG orthologs, so not all of it need apply to this organism.
Only part of this genome's gene assignments is listed here. (part 4 of 4)

[Further reactions]
- Itaconate <=> Itaconyl-CoA. ATP + Itaconate + CoA <=> ADP + Orthophosphate + Itaconyl-CoA (R02404, EC 6.2.1.5). Catalysed by succinyl-CoA synthetase alpha subunit: sucD; succinyl-CoA synthetase beta subunit: sucC.
- D-Ribulose 5-phosphate <=> D-Ribitol 5-phosphate. D-Ribitol 5-phosphate + NADP+ <=> D-Ribulose 5-phosphate + NADPH + H+ (R01525, EC 1.1.1.405). Catalysed by ribitol-5-phosphate 2-dehydrogenase (NADP+) / D-ribitol-5-phosphate cytidylyltransferase: ispD.
- GTP <=> GMP. GTP + H2O <=> GMP + Diphosphate (R00426, EC 3.6.1.9). Catalysed by nucleoside triphosphate diphosphatase: mazG.
- Guanosine 3'-diphosphate 5'-triphosphate <=> Guanosine 3',5'-bis(diphosphate). Guanosine 3'-diphosphate 5'-triphosphate + H2O <=> Guanosine 3',5'-bis(diphosphate) + Orthophosphate (R03409, EC 3.6.1.11, 3.6.1.40). Catalysed by exopolyphosphatase / guanosine-5'-triphosphate,3'-diphosphate pyrophosphatase: ppx (ACDW34_14630).
- Guanine <=> GMP. GMP + Diphosphate <=> Guanine + 5-Phospho-alpha-D-ribose 1-diphosphate (R01229, EC 2.4.2.8). Catalysed by hypoxanthine phosphoribosyltransferase: hpt (ACDW34_17760).
- Xanthine <=> Xanthosine 5'-phosphate. Xanthosine 5'-phosphate + Diphosphate <=> Xanthine + 5-Phospho-alpha-D-ribose 1-diphosphate (R02142, EC 2.4.2.8). Catalysed by hypoxanthine phosphoribosyltransferase: hpt.
- Xanthosine 5'-phosphate <=> Xanthosine. Xanthosine 5'-phosphate + H2O <=> Xanthosine + Orthophosphate (R02719, EC 3.1.3.5). Catalysed by 5'/3'-nucleotidase: surE.
- dGTP <=> dGMP. dGTP + H2O <=> dGMP + Diphosphate (R01855, EC 3.6.1.-). Catalysed by XTP/dITP diphosphohydrolase: rdgB (ACDW34_15220).
- Deoxyguanosine <=> dGMP. dGMP + H2O <=> Deoxyguanosine + Orthophosphate (R01968, EC 3.1.3.5). Catalysed by 5'/3'-nucleotidase: surE.
- Tetrahydrofolate <=> 10-Formyltetrahydrofolate. 10-Formyltetrahydrofolate + H2O <=> Formate + Tetrahydrofolate (R00944, EC 3.5.1.10). Catalysed by formyltetrahydrofolate deformylase: purU (ACDW34_15320).
- Tetrahydrofolate <=> 10-Formyltetrahydrofolate. L-Methionyl-tRNA + 10-Formyltetrahydrofolate <=> Tetrahydrofolate + N-Formylmethionyl-tRNA (R03940, EC 2.1.2.9). Catalysed by methionyl-tRNA formyltransferase: fmt (ACDW34_00140).
- ATP <=> AMP. ATP + H2O <=> AMP + Diphosphate (R00087, EC 3.6.1.9). Catalysed by nucleoside triphosphate diphosphatase: mazG.
- 3',5'-Cyclic AMP <=> AMP. 3',5'-Cyclic AMP + H2O <=> AMP (R00191, EC 3.1.4.53). Catalysed by 3',5'-cyclic-AMP phosphodiesterase: cpdA (ACDW34_01895).
- dAMP <=> Deoxyadenosine. dAMP + H2O <=> Deoxyadenosine + Orthophosphate (R02088, EC 3.1.3.5). Catalysed by 5'/3'-nucleotidase: surE.
- Dimethyl sulfone <=> Methanesulfonic acid. Dimethyl sulfone + 2 Reduced FMN + 2 Oxygen <=> Methanesulfonic acid + Formaldehyde + 2 FMN + 2 H2O (R10203, EC 1.14.14.35). Catalysed by dimethylsulfone monooxygenase: sfnG (ACDW34_01055).
- Methanesulfonic acid <=> Sulfite. Methanesulfonic acid + Reduced FMN + Oxygen <=> FMN + Sulfite + H2O + Formaldehyde (R10206, EC 1.14.14.34, 1.14.14.5). Catalysed by alkanesulfonate monooxygenase: ssuD (ACDW34_17505).
- IMP <=> Hypoxanthine. IMP + Diphosphate <=> Hypoxanthine + 5-Phospho-alpha-D-ribose 1-diphosphate (R01132, EC 2.4.2.8). Catalysed by hypoxanthine phosphoribosyltransferase: hpt.
- D-Fructose 1-phosphate <=> Glycerone phosphate. D-Fructose 1-phosphate <=> Glycerone phosphate + D-Glyceraldehyde (R02568, EC 4.1.2.13). Catalysed by fructose-bisphosphate aldolase, class II: fba.
- CTP <=> CMP. CTP + H2O <=> CMP + Diphosphate (R00515, EC 3.6.1.9, 3.6.1.-). Catalysed by nucleoside triphosphate diphosphatase: mazG; nucleoside triphosphate pyrophosphatase: ACDW34_12965.
- CMP <=> Cytidine. CMP + H2O <=> Cytidine + Orthophosphate (R00511, EC 3.1.3.5). Catalysed by 5'/3'-nucleotidase: surE.
- CDP <=> CMP. ATP + CMP <=> ADP + CDP (R00512, EC 2.7.4.25). Catalysed by CMP/dCMP kinase: cmk (ACDW34_06870).
- dCTP <=> dUTP. dCTP + H2O <=> dUTP + Ammonia (R02325, EC 3.5.4.13). Catalysed by dCTP deaminase: dcd (ACDW34_04530).
- dUDP <=> dUMP. ATP + dUMP <=> ADP + dUDP (R02098, EC 2.7.4.9). Catalysed by dTMP kinase: tmk.
- L-Serine <=> 5,10-Methylenetetrahydromethanopterin. L-Serine + 5,6,7,8-Tetrahydromethanopterin <=> 5,10-Methylenetetrahydromethanopterin + Glycine + H2O (R09099, EC 2.1.2.1). Catalysed by glycine hydroxymethyltransferase: glyA.
- Chitobiose <=> N-Acetyl-D-glucosamine. Chitobiose + H2O <=> 2 N-Acetyl-D-glucosamine (R00022, EC 3.2.1.52). Catalysed by beta-N-acetylhexosaminidase: nagZ (ACDW34_15105).
- Uroporphyrinogen I <=> Coproporphyrinogen I. Uroporphyrinogen I <=> Coproporphyrinogen I + 4 CO2 (R04972, EC 4.1.1.37). Catalysed by uroporphyrinogen decarboxylase: hemE.
- Heme <=> Heme O. Heme + H2O + trans,trans-Farnesyl diphosphate <=> Heme O + Diphosphate (R07411, EC 2.5.1.141). Catalysed by heme o synthase: cyoE (ACDW34_11820).
- Hydroxyproline <=> L-1-Pyrroline-3-hydroxy-5-carboxylate. Hydroxyproline + NAD+ <=> L-1-Pyrroline-3-hydroxy-5-carboxylate + NADH + H+ (R03291, EC 1.5.1.2). Catalysed by pyrroline-5-carboxylate reductase: proC.
- Hydroxyproline <=> L-1-Pyrroline-3-hydroxy-5-carboxylate. Hydroxyproline + NADP+ <=> L-1-Pyrroline-3-hydroxy-5-carboxylate + NADPH + H+ (R03293, EC 1.5.1.2). Catalysed by pyrroline-5-carboxylate reductase: proC.
- UMP <=> UTP. UTP + H2O <=> UMP + Diphosphate (R00662, EC 3.6.1.9, 3.6.1.-). Catalysed by nucleoside triphosphate diphosphatase: mazG; nucleoside triphosphate pyrophosphatase: ACDW34_12965.
- UMP <=> Uridine. UMP + H2O <=> Uridine + Orthophosphate (R00963, EC 3.1.3.5). Catalysed by 5'/3'-nucleotidase: surE.
- UMP <=> Uracil. UMP + Diphosphate <=> Uracil + 5-Phospho-alpha-D-ribose 1-diphosphate (R00966, EC 2.4.2.9). Catalysed by uracil phosphoribosyltransferase: upp (ACDW34_04375).
- 2-Polyprenyl-6-methoxyphenol <=> 2-Polyprenyl-6-methoxy-1,4-benzoquinone. 2-Polyprenyl-6-methoxyphenol + Oxygen <=> 2-Polyprenyl-6-methoxy-1,4-benzoquinone + H2O (R08773, EC 1.14.13.-). Catalysed by 2-octaprenyl-6-methoxyphenol hydroxylase: ubiH.
- Links Ubiquinol and Ubiquinone. 2 Ubiquinol + Oxygen + 8 H+ <=> 2 Ubiquinone + 2 H2O + 8 H+ (R11335, EC 7.1.1.3). Catalysed by cytochrome o ubiquinol oxidase subunit I: cyoB (ACDW34_11805).
- UDP-N-acetylmuramoyl-L-alanyl-gamma-D-glutamyl-meso-2,6-diaminopimelate <=> UDP-N-acetylmuramoyl-L-alanyl-D-glutamyl-6-carboxy-L-lysyl-D-alanyl-D-alanine. ATP + UDP-N-acetylmuramoyl-L-alanyl-gamma-D-glutamyl-meso-2,6-diaminopimelate + D-Alanyl-D-alanine <=> ADP + Orthophosphate + UDP-N-acetylmuramoyl-L-alanyl-D-glutamyl-6-carboxy-L-lysyl-D-alanyl-D-alanine (R04617, EC 6.3.2.10). Catalysed by UDP-N-acetylmuramoyl-tripeptide--D-alanyl-D-alanine ligase: murF (ACDW34_16475).
- Undecaprenyl-diphospho-N-acetylmuramoyl-L-alanyl-D-glutamyl-meso-2,6-diaminopimeloyl-D-alanyl-D-alanine <=> Undecaprenyl-diphospho-N-acetylmuramoyl-(N-acetylglucosamine)-L-alanyl-D-glutamyl-meso-2,6-diaminopimeloyl-D-alanyl-D-alanine. Undecaprenyl-diphospho-N-acetylmuramoyl-L-alanyl-D-glutamyl-meso-2,6-diaminopimeloyl-D-alanyl-D-alanine + UDP-N-acetyl-alpha-D-glucosamine <=> Undecaprenyl-diphospho-N-acetylmuramoyl-(N-acetylglucosamine)-L-alanyl-D-glutamyl-meso-2,6-diaminopimeloyl-D-alanyl-D-alanine + UDP (R05032, EC 2.4.1.227). Catalysed by UDP-N-acetylglucosamine--N-acetylmuramyl-(pentapeptide) pyrophosphoryl-undecaprenol N-acetylglucosamine transferase: murG (ACDW34_17065).
- UDP-glucose <=> D-Glucose 1-phosphate. UDP-glucose + H2O <=> UMP + D-Glucose 1-phosphate (R00287, EC 3.6.1.9). Catalysed by nucleoside triphosphate diphosphatase: mazG.
- Toluate <=> cis-1,2-Dihydroxy-4-methylcyclohexa-3,5-diene-1-carboxylate. Toluate + Oxygen + NADPH + H+ <=> cis-1,2-Dihydroxy-4-methylcyclohexa-3,5-diene-1-carboxylate + NADP+ (R05291, EC 1.14.12.-). Catalysed by benzoate/toluate 1,2-dioxygenase subunit alpha: benA; benzoate/toluate 1,2-dioxygenase subunit beta: benB; benzoate/toluate 1,2-dioxygenase reductase component: benC.
- cis-1,2-Dihydroxy-4-methylcyclohexa-3,5-diene-1-carboxylate <=> 4-Methylcatechol. cis-1,2-Dihydroxy-4-methylcyclohexa-3,5-diene-1-carboxylate + NADP+ <=> 4-Methylcatechol + CO2 + NADPH + H+ (R05293, EC 1.3.1.67). Catalysed by dihydroxycyclohexadiene carboxylate dehydrogenase: benD.
- Phenylacetyl-CoA <=> Phenylacetic acid. Phenylacetyl-CoA + H2O <=> Phenylacetic acid + CoA (R09840, EC 3.1.2.-). Catalysed by acyl-CoA thioesterase: paaI (ACDW34_11950), paaI (ACDW34_12015).
- 3-Hydroxyanthranilate <=> Cinnavalininate. 2 3-Hydroxyanthranilate + 4 Oxygen <=> Cinnavalininate + 2 Superoxide + 2 Hydrogen peroxide + 2 H+ (R02670, EC 1.11.1.21). Catalysed by catalase-peroxidase: katG.
- Nicotinate D-ribonucleotide <=> Nicotinate. Nicotinate D-ribonucleotide + Diphosphate + ADP + Orthophosphate <=> Nicotinate + 5-Phospho-alpha-D-ribose 1-diphosphate + ATP + H2O + H+ (R01724, EC 6.3.4.21). Catalysed by nicotinate phosphoribosyltransferase: pncB (ACDW34_00850).
- Nicotinate <=> Nicotinamide. Nicotinamide + H2O <=> Nicotinate + Ammonia (R01268, EC 3.5.1.19). Catalysed by nicotinamidase/pyrazinamidase: pncA (ACDW34_17455).
- Nicotinate D-ribonucleotide <=> Deamino-NAD+. Deamino-NAD+ + H2O <=> AMP + Nicotinate D-ribonucleotide (R03004, EC 3.6.1.22, 3.6.1.9). Catalysed by NAD+ diphosphatase: nudC (ACDW34_05580), nudC (ACDW34_08415); nucleoside triphosphate diphosphatase: mazG.
- Nicotinate D-ribonucleotide <=> Nicotinate D-ribonucleoside. Nicotinate D-ribonucleotide + H2O <=> Nicotinate D-ribonucleoside + Orthophosphate (R03346, EC 3.1.3.5). Catalysed by 5'/3'-nucleotidase: surE.
- dCDP <=> dCMP. ATP + dCMP <=> ADP + dCDP (R01665, EC 2.7.4.25). Catalysed by CMP/dCMP kinase: cmk.
- L-Alanine <=> D-Alanine (R00401, EC 5.1.1.1). Catalysed by alanine racemase: alr (ACDW34_11865).
- (1R,6S)-1,6-Dihydroxycyclohexa-2,4-diene-1-carboxylate <=> Benzoate. Benzoate + NADPH + H+ + Oxygen <=> (1R,6S)-1,6-Dihydroxycyclohexa-2,4-diene-1-carboxylate + NADP+ (R05622, EC 1.14.12.10). Catalysed by benzoate/toluate 1,2-dioxygenase subunit alpha: benA; benzoate/toluate 1,2-dioxygenase subunit beta: benB; benzoate/toluate 1,2-dioxygenase reductase component: benC.
- Indole <=> L-Tryptophan. L-Serine + Indole <=> L-Tryptophan + H2O (R00674, EC 4.2.1.20). Catalysed by tryptophan synthase alpha chain: trpA.
- Pyridoxal phosphate <=> Pyridoxamine phosphate. Pyridoxamine phosphate + H2O + Oxygen <=> Pyridoxal phosphate + Ammonia + Hydrogen peroxide (R00277, EC 1.4.3.5). Catalysed by pyridoxamine 5'-phosphate oxidase: pdxH.
- O-Phospho-L-serine <=> L-Cysteine. O-Phospho-L-serine + Hydrogen sulfide <=> L-Cysteine + Orthophosphate (R07274, EC 2.5.1.47). Catalysed by cysteine synthase: cysK.
- dTTP <=> dTMP. dTTP + H2O <=> dTMP + Diphosphate (R11323, EC 3.6.1.9, 3.6.1.-). Catalysed by nucleoside triphosphate diphosphatase: mazG; nucleoside triphosphate pyrophosphatase: ACDW34_12965.
- Thymidine <=> dTMP. dTMP + H2O <=> Thymidine + Orthophosphate (R01569, EC 3.1.3.5). Catalysed by 5'/3'-nucleotidase: surE.
- 7,8-Diaminononanoate <=> 8-Amino-7-(carboxyamino)nonanoate. 7,8-Diaminononanoate + CO2 <=> 8-Amino-7-(carboxyamino)nonanoate (R12933, EC 6.3.3.3). Catalysed by dethiobiotin synthetase: bioD.
- 3-Hydroxypimeloyl-CoA <=> 3-Oxopimeloyl-CoA. 3-Hydroxypimeloyl-CoA + NAD+ <=> 3-Oxopimeloyl-CoA + NADH + H+ (R05305, EC 1.1.1.35). Catalysed by 3-hydroxyacyl-CoA dehydrogenase / enoyl-CoA hydratase / 3-hydroxybutyryl-CoA epimerase / enoyl-CoA isomerase: fadB.
- 3-Oxopimeloyl-CoA <=> Glutaryl-CoA. 3-Oxopimeloyl-CoA + CoA <=> Glutaryl-CoA + Acetyl-CoA (R05586, EC 2.3.1.16). Catalysed by acetyl-CoA acyltransferase: fadA.
- Urea <=> HCO3-. Urea + 2 H2O <=> HCO3- + 2 Ammonia (R13420, EC 3.5.1.5). Catalysed by urease subunit alpha: ureC (ACDW34_15475); urease subunit beta: ACDW34_15480; urease subunit gamma: ureA (ACDW34_15485).
- HCO3- <=> CO2. HCO3- + H+ <=> CO2 + H2O (R10092, EC 4.2.1.1). Catalysed by carbonic anhydrase: ACDW34_04975.
- O-Acetyl-L-serine <=> S-Sulfo-L-cysteine. O-Acetyl-L-serine + Thiosulfate <=> S-Sulfo-L-cysteine + Acetate (R03132, EC 2.5.1.144). Catalysed by S-sulfo-L-cysteine synthase (O-acetyl-L-serine-dependent): cysM (ACDW34_14820).
- 2-Hydroxyhepta-2,4-dienedioate <=> 2,4-Dihydroxyhept-2-enedioate. 2-Hydroxyhepta-2,4-dienedioate + H2O <=> 2,4-Dihydroxyhept-2-enedioate (R06897, EC 4.2.1.-). Catalysed by 2-oxo-hept-3-ene-1,7-dioate hydratase: hpaH (ACDW34_12255).
- 2-Oxohept-3-enedioate <=> 2,4-Dihydroxyhept-2-enedioate. 2-Oxohept-3-enedioate + H2O <=> 2,4-Dihydroxyhept-2-enedioate (R04132, EC 4.2.1.-). Catalysed by 2-oxo-hept-3-ene-1,7-dioate hydratase: hpaH.
- S-Formylglutathione <=> Formate. S-Formylglutathione + H2O <=> Formate + Glutathione (R00527, EC 3.1.2.12). Catalysed by S-formylglutathione hydrolase: fghA (ACDW34_14015).
- Propanoate <=> Propanoyl-CoA. ATP + Propanoate + CoA <=> AMP + Diphosphate + Propanoyl-CoA (R00925, EC 6.2.1.1). Catalysed by acetyl-CoA synthetase: ACDW34_09955.
- L-Glutamate 5-semialdehyde <=> L-Glutamate. L-Glutamate 5-semialdehyde + NAD+ + H2O <=> L-Glutamate + NADH + H+ (R00245, EC 1.2.1.88). Catalysed by RHH-type transcriptional regulator, proline utilization regulon repressor / proline dehydrogenase / delta 1-pyrroline-5-carboxylate dehydrogenase: putA.
- sn-Glycerol 3-phosphate <=> Glycerol. ATP + Glycerol <=> ADP + sn-Glycerol 3-phosphate (R00847, EC 2.7.1.30). Catalysed by glycerol kinase: glpK (ACDW34_13800).
- sn-Glycerol 3-phosphate <=> Glycerone phosphate. sn-Glycerol 3-phosphate + FAD <=> Glycerone phosphate + FADH2 (R00848, EC 1.1.5.3). Catalysed by glycerol-3-phosphate dehydrogenase: glpD (ACDW34_13255).
- CDP-diacylglycerol <=> Phosphatidylglycerophosphate. CDP-diacylglycerol + sn-Glycerol 3-phosphate <=> CMP + Phosphatidylglycerophosphate (R01801, EC 2.7.8.5). Catalysed by CDP-diacylglycerol---glycerol-3-phosphate 3-phosphatidyltransferase: pgsA (ACDW34_01600).
- D-Glucose 6-phosphate <=> D-Fructose 6-phosphate (R00771, EC 5.3.1.9). Catalysed by glucose-6-phosphate isomerase: pgi.
- Cys-Gly <=> Glycine + L-Cysteine. Cys-Gly + H2O <=> L-Cysteine + Glycine (R00899, EC 3.4.11.2). Catalysed by aminopeptidase N: pepN (ACDW34_08545).
- R-S-Cysteinylglycine <=> S-Substituted L-cysteine. R-S-Cysteinylglycine + H2O <=> S-Substituted L-cysteine + Glycine (R04951, EC 3.4.11.2). Catalysed by aminopeptidase N: pepN.
- ITP <=> IMP. ITP + H2O <=> IMP + Diphosphate (R00720, EC 3.6.1.66). Catalysed by XTP/dITP diphosphohydrolase: rdgB; nucleoside triphosphate diphosphatase: mazG.
- ITP <=> IDP. ATP + IDP <=> ADP + ITP (R00722, EC 2.7.4.6). Catalysed by nucleoside-diphosphate kinase: ndk.
- Butanal <=> Butanoyl-CoA. Butanal + CoA + NAD+ <=> Butanoyl-CoA + NADH + H+ (R01172, EC 1.2.1.10, 1.2.1.87). Catalysed by acetaldehyde/propanal dehydrogenase: ACDW34_15760.
- Deoxycytidine <=> dCMP. dCMP + H2O <=> Deoxycytidine + Orthophosphate (R01664, EC 3.1.3.5). Catalysed by 5'/3'-nucleotidase: surE.
- Pyridoxal <=> Pyridoxamine. Pyridoxamine + H2O + Oxygen <=> Pyridoxal + Ammonia + Hydrogen peroxide (R01710, EC 1.4.3.5). Catalysed by pyridoxamine 5'-phosphate oxidase: pdxH.
- Pyridoxal <=> Pyridoxine. Pyridoxine + Oxygen <=> Pyridoxal + Hydrogen peroxide (R01711, EC 1.4.3.5). Catalysed by pyridoxamine 5'-phosphate oxidase: pdxH.
- 2-Keto-D-gluconic acid <=> D-Gluconic acid. D-Gluconic acid + NADP+ <=> 2-Keto-D-gluconic acid + NADPH + H+ (R01739, EC 1.1.1.215). Catalysed by glyoxylate/hydroxypyruvate/2-ketogluconate reductase: ACDW34_06385.
- Nicotinamide-beta-riboside <=> Nicotinamide D-ribonucleotide. Nicotinamide D-ribonucleotide + H2O <=> Nicotinamide-beta-riboside + Orthophosphate (R02323, EC 3.1.3.5). Catalysed by 5'/3'-nucleotidase: surE.
- Nicotinamide D-ribonucleotide <=> NAD+. NAD+ + H2O <=> AMP + Nicotinamide D-ribonucleotide (R00103, EC 3.6.1.22, 3.6.1.9). Catalysed by NAD+ diphosphatase: nudC; nucleoside triphosphate diphosphatase: mazG.
- Deoxyuridine <=> dUMP. dUMP + H2O <=> Deoxyuridine + Orthophosphate (R02102, EC 3.1.3.5). Catalysed by 5'/3'-nucleotidase: surE.
- (R)-S-Lactoylglutathione <=> Methylglyoxal. (R)-S-Lactoylglutathione <=> Glutathione + Methylglyoxal (R02530, EC 4.4.1.5). Catalysed by lactoylglutathione lyase: gloA (ACDW34_11350).
- beta-D-Fructose 6-phosphate <=> alpha-D-Glucose 6-phosphate. alpha-D-Glucose 6-phosphate <=> beta-D-Fructose 6-phosphate (R02740, EC 5.3.1.9). Catalysed by glucose-6-phosphate isomerase: pgi.
- UDP-N-acetylmuramoyl-L-alanine <=> UDP-N-acetylmuramoyl-L-alanyl-D-glutamate. ATP + UDP-N-acetylmuramoyl-L-alanine + D-Glutamate <=> ADP + Orthophosphate + UDP-N-acetylmuramoyl-L-alanyl-D-glutamate (R02783, EC 6.3.2.9). Catalysed by UDP-N-acetylmuramoylalanine--D-glutamate ligase: murD (ACDW34_01870).
- UDP-N-acetylmuramoyl-L-alanyl-gamma-D-glutamyl-L-lysine <=> UDPMurNAc(oyl-L-Ala-D-gamma-Glu-L-Lys-D-Ala-D-Ala). ATP + UDP-N-acetylmuramoyl-L-alanyl-gamma-D-glutamyl-L-lysine + D-Alanyl-D-alanine <=> ADP + Orthophosphate + UDPMurNAc(oyl-L-Ala-D-gamma-Glu-L-Lys-D-Ala-D-Ala) (R04573, EC 6.3.2.10). Catalysed by UDP-N-acetylmuramoyl-tripeptide--D-alanyl-D-alanine ligase: murF.
- MurAc(oyl-L-Ala-D-gamma-Glu-L-Lys-D-Ala-D-Ala)-diphospho-undecaprenol <=> Undecaprenyl-diphospho-N-acetylmuramoyl-(N-acetylglucosamine)-L-alanyl-gamma-D-glutamyl-L-lysyl-D-alanyl-D-alanine. MurAc(oyl-L-Ala-D-gamma-Glu-L-Lys-D-Ala-D-Ala)-diphospho-undecaprenol + UDP-N-acetyl-alpha-D-glucosamine <=> Undecaprenyl-diphospho-N-acetylmuramoyl-(N-acetylglucosamine)-L-alanyl-gamma-D-glutamyl-L-lysyl-D-alanyl-D-alanine + UDP (R05662, EC 2.4.1.227). Catalysed by UDP-N-acetylglucosamine--N-acetylmuramyl-(pentapeptide) pyrophosphoryl-undecaprenol N-acetylglucosamine transferase: murG.
- XTP <=> Xanthosine 5'-phosphate. XTP + H2O <=> Xanthosine 5'-phosphate + Diphosphate (R02720, EC 3.6.1.66). Catalysed by XTP/dITP diphosphohydrolase: rdgB.
- 3'-AMP <=> Adenosine. 3'-AMP + H2O <=> Adenosine + Orthophosphate (R01562, EC 3.1.3.6). Catalysed by 5'/3'-nucleotidase: surE.
- 3'-UMP <=> Uridine. 3'-UMP + H2O <=> Uridine + Orthophosphate (R01877, EC 3.1.3.6). Catalysed by 5'/3'-nucleotidase: surE.
- Carbamate <=> Carbamoyl phosphate. ATP + Carbamate <=> ADP + Carbamoyl phosphate (R01395, EC 6.3.5.5). Catalysed by carbamoyl-phosphate synthase large subunit: carB; carbamoyl-phosphate synthase small subunit: carA.
- L-Selenocysteine <=> L-Alanine + Hydrogen selenide. L-Selenocysteine + Reduced acceptor <=> Hydrogen selenide + L-Alanine + Acceptor (R03599, EC 4.4.1.16). Catalysed by cysteine desulfurase / selenocysteine lyase: ACDW34_06565.
- Glutaminyl-tRNA <=> L-Glutamyl-tRNA(Gln). Glutaminyl-tRNA + L-Glutamate + Orthophosphate + ADP <=> L-Glutamyl-tRNA(Gln) + L-Glutamine + ATP + H2O (R03905, EC 6.3.5.7). Catalysed by aspartyl-tRNA(Asn)/glutamyl-tRNA(Gln) amidotransferase subunit B: gatB (ACDW34_12995); aspartyl-tRNA(Asn)/glutamyl-tRNA(Gln) amidotransferase subunit C: gatC (ACDW34_12985).
- 3'-CMP <=> Cytidine. 3'-CMP + H2O <=> Cytidine + Orthophosphate (R02370, EC 3.1.3.6). Catalysed by 5'/3'-nucleotidase: surE.
- 3-Hydroxyisovaleryl-CoA <=> 3-Methylcrotonyl-CoA. 3-Hydroxyisovaleryl-CoA <=> 3-Methylcrotonyl-CoA + H2O (R04137, EC 4.2.1.17). Catalysed by 3-hydroxyacyl-CoA dehydrogenase / enoyl-CoA hydratase / 3-hydroxybutyryl-CoA epimerase / enoyl-CoA isomerase: fadB.
- 2-Aminoethylphosphonate <=> Phosphonoacetaldehyde. 2-Aminoethylphosphonate + Pyruvate <=> Phosphonoacetaldehyde + L-Alanine (R04152, EC 2.6.1.37). Catalysed by 2-aminoethylphosphonate-pyruvate transaminase: phnW (ACDW34_10840).
- (2S,3S)-3-Hydroxy-2-methylbutanoyl-CoA <=> 2-Methylacetoacetyl-CoA. (2S,3S)-3-Hydroxy-2-methylbutanoyl-CoA + NAD+ <=> 2-Methylacetoacetyl-CoA + NADH + H+ (R04203, EC 1.1.1.35). Catalysed by 3-hydroxyacyl-CoA dehydrogenase / enoyl-CoA hydratase / 3-hydroxybutyryl-CoA epimerase / enoyl-CoA isomerase: fadB.
- (2S,3S)-3-Hydroxy-2-methylbutanoyl-CoA <=> 2-Methylbut-2-enoyl-CoA. (2S,3S)-3-Hydroxy-2-methylbutanoyl-CoA <=> 2-Methylbut-2-enoyl-CoA + H2O (R04204, EC 4.2.1.17). Catalysed by 3-hydroxyacyl-CoA dehydrogenase / enoyl-CoA hydratase / 3-hydroxybutyryl-CoA epimerase / enoyl-CoA isomerase: fadB.
- 2-Methylbut-2-enoyl-CoA <=> (S)-2-Methylbutanoyl-CoA. (S)-2-Methylbutanoyl-CoA + Acceptor <=> 2-Methylbut-2-enoyl-CoA + Reduced acceptor (R03172, EC 1.3.8.1). Catalysed by butyryl-CoA dehydrogenase: ACDW34_09950.
- Phenylpropanoate <=> cis-3-(Carboxy-ethyl)-3,5-cyclo-hexadiene-1,2-diol. Phenylpropanoate + Oxygen + NADH + H+ <=> cis-3-(Carboxy-ethyl)-3,5-cyclo-hexadiene-1,2-diol + NAD+ (R06782, EC 1.14.12.19). Catalysed by 3-phenylpropionate/trans-cinnamate dioxygenase subunit alpha: hcaE.
- cis-3-(Carboxy-ethyl)-3,5-cyclo-hexadiene-1,2-diol <=> 3-(2,3-Dihydroxyphenyl)propanoate. cis-3-(Carboxy-ethyl)-3,5-cyclo-hexadiene-1,2-diol + NAD+ <=> 3-(2,3-Dihydroxyphenyl)propanoate + NADH + H+ (R06784, EC 1.3.1.87). Catalysed by 2,3-dihydroxy-2,3-dihydrophenylpropionate dehydrogenase: hcaB.
- Guanosine 3'-phosphate <=> Guanosine. Guanosine 3'-phosphate + H2O <=> Guanosine + Orthophosphate (R02148, EC 3.1.3.6). Catalysed by 5'/3'-nucleotidase: surE.
- Chloroacetic acid <=> Glycolate. Chloroacetic acid + H2O <=> Glycolate + Hydrochloric acid (R05287, EC 3.8.1.2). Catalysed by 2-haloacid dehalogenase: ACDW34_11060.
- 2-Fluorobenzoate <=> 2-Fluorocyclohexadiene-cis,cis-1,2-diol-1-carboxylate. 2-Fluorobenzoate + NADH + H+ + Oxygen <=> 2-Fluorocyclohexadiene-cis,cis-1,2-diol-1-carboxylate + NAD+ (R08100, EC 1.14.12.10). Catalysed by benzoate/toluate 1,2-dioxygenase subunit alpha: benA; benzoate/toluate 1,2-dioxygenase subunit beta: benB; benzoate/toluate 1,2-dioxygenase reductase component: benC.
- 3-Fluorobenzoate <=> 5-Fluorocyclohexadiene-cis,cis-1,2-diol-1-carboxylate. 3-Fluorobenzoate + NADH + H+ + Oxygen <=> 5-Fluorocyclohexadiene-cis,cis-1,2-diol-1-carboxylate + NAD+ (R08109, EC 1.14.12.10). Catalysed by benzoate/toluate 1,2-dioxygenase subunit alpha: benA; benzoate/toluate 1,2-dioxygenase subunit beta: benB; benzoate/toluate 1,2-dioxygenase reductase component: benC.
- 5-Fluorocyclohexadiene-cis,cis-1,2-diol-1-carboxylate <=> 4-Fluorocatechol. 5-Fluorocyclohexadiene-cis,cis-1,2-diol-1-carboxylate + NAD+ <=> 4-Fluorocatechol + NADH + CO2 + H+ (R08112, EC 1.3.1.25). Catalysed by dihydroxycyclohexadiene carboxylate dehydrogenase: benD.
- 4-Fluorocatechol <=> 3-Fluoro-cis,cis-muconate. 4-Fluorocatechol + Oxygen <=> 3-Fluoro-cis,cis-muconate (R08115, EC 1.13.11.1). Catalysed by catechol 1,2-dioxygenase: catA.
- 4-Fluorobenzoate <=> 4-Fluorocyclohexadiene-cis,cis-1,2-diol-1-carboxylate. 4-Fluorobenzoate + NADH + H+ + Oxygen <=> 4-Fluorocyclohexadiene-cis,cis-1,2-diol-1-carboxylate + NAD+ (R08110, EC 1.14.12.10). Catalysed by benzoate/toluate 1,2-dioxygenase subunit alpha: benA; benzoate/toluate 1,2-dioxygenase subunit beta: benB; benzoate/toluate 1,2-dioxygenase reductase component: benC.
- 4-Fluorocyclohexadiene-cis,cis-1,2-diol-1-carboxylate <=> 4-Fluorocatechol. 4-Fluorocyclohexadiene-cis,cis-1,2-diol-1-carboxylate + NAD+ <=> 4-Fluorocatechol + NADH + CO2 + H+ (R08113, EC 1.3.1.25). Catalysed by dihydroxycyclohexadiene carboxylate dehydrogenase: benD.
- Propane <=> Propan-2-ol. Propane + NADH + H+ + Oxygen <=> Propan-2-ol + NAD+ + H2O (R10702, EC 1.14.13.227). Catalysed by propane monooxygenase reductase component: ACDW34_08370.
- (S)-2-Aminobutanoate <=> gamma-L-Glutamyl-L-2-aminobutyrate. ATP + L-Glutamate + (S)-2-Aminobutanoate <=> ADP + Orthophosphate + gamma-L-Glutamyl-L-2-aminobutyrate (R10993, EC 6.3.2.2). Catalysed by glutamate---cysteine ligase: gshA.
- gamma-L-Glutamyl-L-2-aminobutyrate <=> Ophthalmate. ATP + gamma-L-Glutamyl-L-2-aminobutyrate + Glycine <=> ADP + Orthophosphate + Ophthalmate (R10994, EC 6.3.2.3). Catalysed by glutathione synthase: gshB.
- Acyl-[acyl-carrier protein] + Malonyl-[acyl-carrier protein] <=> 3-Oxoacyl-[acyl-carrier protein] + CO2 + Acyl-carrier protein (R02768, EC 2.3.1.179). Catalysed by 3-oxoacyl-[acyl-carrier-protein] synthase II: ACDW34_03290.

[Other genes on the map]
- cydX (ACDW34_10935): cytochrome bd-I ubiquinol oxidase subunit X [K00424; EC 7.1.1.7]
- atpE (ACDW34_01145): F-type H+-transporting ATPase subunit c [K02110]
- atpA (ACDW34_01160): F-type H+/Na+-transporting ATPase subunit alpha [K02111; EC 7.1.2.2, 7.2.2.1]
- atpD (ACDW34_01170): F-type H+/Na+-transporting ATPase subunit beta [K02112; EC 7.1.2.2, 7.2.2.1]
- atpG (ACDW34_01165): F-type H+-transporting ATPase subunit gamma [K02115]
- cyoD (ACDW34_11815): cytochrome o ubiquinol oxidase subunit IV [K02300]
- ftsI (ACDW34_16485): cell division protein FtsI (penicillin-binding protein 3) [K03587; EC 3.4.16.4]
- mrcB (ACDW34_06515): penicillin-binding protein 1B [K05365; EC 2.4.99.28, 3.4.16.4]
- ponA (ACDW34_01395): penicillin-binding protein 1A [K05366; EC 2.4.99.28, 3.4.16.4]
- mrdA (ACDW34_13530): penicillin-binding protein 2 [K05515; EC 3.4.16.4]

This pathway is Metabolic pathways - Acinetobacter piscicola.
KEGG pathway apis01100

[Modules complete in this genome]
- Cysteine biosynthesis, serine => cysteine (M00021)
- Shikimate pathway, phosphoenolpyruvate + erythrose-4P => chorismate (M00022)
- Tryptophan biosynthesis, chorismate => tryptophan (M00023)
- Phenylalanine biosynthesis, chorismate => phenylpyruvate => phenylalanine (M00024)
- Histidine biosynthesis, PRPP => histidine (M00026)
- De novo purine biosynthesis, PRPP + glutamine => IMP (M00048)
- Adenine ribonucleotide biosynthesis, IMP => ADP,ATP (M00049)
- CMP-KDO biosynthesis, ribulose-5P => CMP-KDO (M00063)
- NADH:quinone oxidoreductase, prokaryotes (M00144)
- Succinate dehydrogenase, prokaryotes (M00149)
- Citrate cycle, first carbon oxidation, oxaloacetate => 2-oxoglutarate (M00010)
- Citrate cycle, second carbon oxidation, 2-oxoglutarate => oxaloacetate (M00011)
- Glyoxylate cycle (M00012)
- Gluconeogenesis, oxaloacetate => fructose-6P (M00003)
- PRPP biosynthesis, ribose-5P => PRPP (M00005)
- Glutathione biosynthesis, glutamate => glutathione (M00118)
- Pentose phosphate pathway, non-oxidative phase, fructose-6P => ribose-5P (M00007)
- Lysine biosynthesis, succinyl-DAP pathway, aspartate => lysine (M00016)
- Coenzyme A biosynthesis, pantothenate => CoA (M00120)
- Benzoate degradation, benzoate => catechol / methylbenzoate => methylcatechol (M00551)
- Isoleucine biosynthesis, threonine => 2-oxobutanoate => isoleucine (M00570)
- Pimeloyl-ACP biosynthesis, BioC-BioH pathway, malonyl-ACP => pimeloyl-ACP (M00572)
- F-type ATPase, prokaryotes and chloroplasts (M00157)
- Phosphate acetyltransferase-acetate kinase pathway, acetyl-CoA => acetate (M00579)
- Leucine biosynthesis, 2-oxoisovalerate => 2-oxoisocaproate (M00432)
- Fatty acid biosynthesis, elongation (M00083)
- beta-Oxidation (M00087)
- Phosphatidylethanolamine (PE) biosynthesis, PA => PS => PE (M00093)
- Arginine biosynthesis, ornithine => arginine (M00844)
- Lipoic acid biosynthesis, plants and bacteria, octanoyl-ACP => dihydrolipoyl-E2/H (M00881)
- Pyrimidine deoxyribonucleotide biosynthesis, UDP => dTTP (M00938)
- Proline degradation, proline => glutamate (M00970)
- UDP-GlcNAc biosynthesis, prokaryotes, Fru-6P => UDP-GlcNAc (M00909)
- UDP-MurNAc biosynthesis, Fru-6P => UDP-MurNAc (M00995)
- PreQ1 biosynthesis, GTP => 7-Aminomethyl-7-deazaguanine (M00988)
- Methylcitrate cycle (M00982)
